Pathway: Metabolic pathways - Acinetobacter chinensis (part 5 of 7)
KEGG pathway achi01100
Organism: Acinetobacter chinensis (Prokaryotes > Bacteria > other Gammaproteobacteria > Acinetobacter)
Genes are placed on KEGG's reference pathway by orthology. The organism may not use every step.

UDP-Glc biosynthesis, Glc => UDP-Glc (module M00549, partly present)
(2) alpha-D-Glucose 6-phosphate <=> D-Glucose 1-phosphate. D-Glucose 1-phosphate <=> alpha-D-Glucose 6-phosphate (R00959, EC 5.4.2.2). Catalysed by phosphomannomutase / phosphoglucomutase: CDG60_04635.
(3) D-Glucose 1-phosphate <=> UDP-glucose. UTP + D-Glucose 1-phosphate <=> Diphosphate + UDP-glucose (R00289, EC 2.7.7.9). Catalysed by UTP--glucose-1-phosphate uridylyltransferase: galU (CDG60_01135).

dTDP-L-Rha biosynthesis, Glc-1P => dTDP-L-Rha (module M00793, partly present)
(1) D-Glucose 1-phosphate <=> dTDP-glucose. dTTP + D-Glucose 1-phosphate <=> Diphosphate + dTDP-glucose (R02328, EC 2.7.7.24). Catalysed by glucose-1-phosphate thymidylyltransferase: rfbA (CDG60_03805).
(2) dTDP-glucose <=> dTDP-4-oxo-6-deoxy-D-glucose. dTDP-glucose <=> dTDP-4-oxo-6-deoxy-D-glucose + H2O (R06513, EC 4.2.1.46). Catalysed by dTDP-glucose 4,6-dehydratase: rfbB (CDG60_03800).
(3) dTDP-4-oxo-6-deoxy-D-glucose <=> dTDP-4-dehydro-beta-L-rhamnose. Reaction R06514. No gene is listed for this step.
(4) dTDP-4-dehydro-beta-L-rhamnose <=> dTDP-L-rhamnose. Reaction R02777. No gene is listed for this step.

Dimethylsulfoniopropionate (DMSP) degradation, demethylation pathway, DMSP => methanethiol (module M00990, partly present)
(1) S,S-Dimethyl-beta-propiothetin <=> 3-(Methylthio)propanoate. Reaction R10333. No gene is listed for this step.
(2) 3-(Methylthio)propanoate <=> 3-(Methylthio)propanoyl-CoA. ATP + 3-(Methylthio)propanoate + CoA <=> AMP + Diphosphate + 3-(Methylthio)propanoyl-CoA (R10820, EC 6.2.1.44). Catalysed by 3-(methylthio)propionyl---CoA ligase: CDG60_10685, CDG60_15075.
(3) 3-(Methylthio)propanoyl-CoA <=> 3-(Methylthio)acryloyl-CoA. 3-(Methylthio)propanoyl-CoA + Acceptor <=> 3-(Methylthio)acryloyl-CoA + Reduced acceptor (R11130, EC 1.3.99.41). Catalysed by 3-(methylsulfanyl)propanoyl-CoA dehydrogenase: CDG60_03900, CDG60_03905, CDG60_11505, CDG60_16190.
(4) 3-(Methylthio)acryloyl-CoA <=> Methanethiol + Acetaldehyde. Reaction R10936. No gene is listed for this step.

Further reactions
  (25R)-3alpha,7alpha,12alpha-Trihydroxy-5beta-cholestan-26-oyl-CoA <=> (25S)-3alpha,7alpha,12alpha-Trihydroxy-5beta-cholestan-26-oyl-CoA (R08734, EC 5.1.99.4). Catalysed by alpha-methylacyl-CoA racemase: CDG60_04310.
  (25R)-3alpha,7alpha-Dihydroxy-5beta-cholestanoyl-CoA <=> (25S)-3alpha,7alpha-Dihydroxy-5beta-cholestanoyl-CoA (R08739, EC 5.1.99.4). Catalysed by alpha-methylacyl-CoA racemase: CDG60_04310.
  3-Hydroxypropionyl-CoA <=> Propenoyl-CoA. 3-Hydroxypropionyl-CoA <=> Propenoyl-CoA + H2O (R03045, EC 4.2.1.17). Catalysed by 3-hydroxyacyl-CoA dehydrogenase / enoyl-CoA hydratase / 3-hydroxybutyryl-CoA epimerase: CDG60_04295; 3-hydroxyacyl-CoA dehydrogenase / enoyl-CoA hydratase / 3-hydroxybutyryl-CoA epimerase / enoyl-CoA isomerase: fadB.
  2-Hydroxymuconate semialdehyde <=> 2-Hydroxy-2,4-pentadienoate. 2-Hydroxy-2,4-pentadienoate + Formate <=> 2-Hydroxymuconate semialdehyde + H2O (R02604, EC 3.7.1.9). Catalysed by 2-hydroxymuconate-semialdehyde hydrolase: CDG60_02975.
  2-Hydroxy-5-methyl-cis,cis-muconic semialdehyde <=> 2-Hydroxy-cis-hex-2,4-dienoate. 2-Hydroxy-5-methyl-cis,cis-muconic semialdehyde + H2O <=> Formate + 2-Hydroxy-cis-hex-2,4-dienoate (R05865, EC 3.7.1.9). Catalysed by 2-hydroxymuconate-semialdehyde hydrolase: CDG60_02975.
  4-Hydroxy-2-oxohexanoic acid <=> Pyruvate + Propanal. Propanal + Pyruvate <=> 4-Hydroxy-2-oxohexanoic acid (R05298, EC 4.1.3.43). Catalysed by 4-hydroxy-2-oxovalerate/4-hydroxy-2-oxohexanoate aldolase: dmpG.
  Propanal <=> Propanoyl-CoA. Propanal + NAD+ + CoA <=> Propanoyl-CoA + NADH + H+ (R09097, EC 1.2.1.87). Catalysed by acetaldehyde/propanal dehydrogenase: CDG60_02960.
  3-Oxo-OPC8-CoA <=> OPC6-CoA. OPC6-CoA + Acetyl-CoA <=> CoA + 3-Oxo-OPC8-CoA (R07891, EC 2.3.1.16). Catalysed by acetyl-CoA acyltransferase: fadA, fadI.
  3-Oxo-OPC6-CoA <=> OPC4-CoA. OPC4-CoA + Acetyl-CoA <=> CoA + 3-Oxo-OPC6-CoA (R07895, EC 2.3.1.16). Catalysed by acetyl-CoA acyltransferase: fadA, fadI.
  3-Oxo-OPC4-CoA <=> (+)-7-Isojasmonic acid CoA. (+)-7-Isojasmonic acid CoA + Acetyl-CoA <=> CoA + 3-Oxo-OPC4-CoA (R07899, EC 2.3.1.16). Catalysed by acetyl-CoA acyltransferase: fadA, fadI.
  (R)-3-Hydroxybutanoyl-CoA <=> Crotonoyl-CoA. (R)-3-Hydroxybutanoyl-CoA <=> Crotonoyl-CoA + H2O (R03027, EC 4.2.1.55). Catalysed by 3-hydroxybutyryl-CoA dehydratase: CDG60_03820.
  2-Oxoglutarate <=> L-Glutamate. L-Glutamate + NADP+ + H2O <=> 2-Oxoglutarate + Ammonia + NADPH + H+ (R00248, EC 1.4.1.13, 1.4.1.4). Catalysed by glutamate dehydrogenase (NADP+): CDG60_12705; glutamate synthase (NADPH) large chain: CDG60_16725; glutamate synthase (NADPH) small chain: CDG60_16720.
  D-Erythrose 4-phosphate + Glycerone phosphate <=> Sedoheptulose 1,7-bisphosphate. Sedoheptulose 1,7-bisphosphate <=> Glycerone phosphate + D-Erythrose 4-phosphate (R01829, EC 4.1.2.13). Catalysed by fructose-bisphosphate aldolase, class II: CDG60_07945.
  5'-Methylthioadenosine <=> 5-Methylthio-D-ribose. 5'-Methylthioadenosine + H2O <=> Adenine + 5-Methylthio-D-ribose (R01401, EC 3.2.2.9). Catalysed by adenosylhomocysteine nucleosidase: CDG60_00925.
  5'-Methylthioadenosine <=> S-Methyl-5-thio-D-ribose 1-phosphate. 5'-Methylthioadenosine + Orthophosphate <=> Adenine + S-Methyl-5-thio-D-ribose 1-phosphate (R01402, EC 2.4.2.28). Catalysed by purine-nucleoside/S-methyl-5'-thioadenosine phosphorylase / adenosine deaminase: pgeF.
  4-Methylthio-2-oxobutanoic acid <=> L-Methionine. 4-Methylthio-2-oxobutanoic acid + L-Glutamate <=> L-Methionine + 2-Oxoglutarate (R07396, EC 2.6.1.57). Catalysed by aromatic-amino-acid transaminase: CDG60_09335.
  5-Oxopentanoate <=> Glutarate. 5-Oxopentanoate + NAD+ + H2O <=> Glutarate + NADH + H+ (R02401, EC 1.2.1.20). Catalysed by succinate-semialdehyde dehydrogenase / glutarate-semialdehyde dehydrogenase: CDG60_06730, CDG60_12930, CDG60_14235.
  Glutarate <=> Glutaryl-CoA. Glutarate + Succinyl-CoA <=> Glutaryl-CoA + Succinate (R13035, EC 2.8.3.-). Catalysed by glutaryl-CoA transferase: CDG60_08065.
  Glutaryl-CoA <=> Crotonoyl-CoA. Glutaryl-CoA + Electron-transferring flavoprotein <=> Crotonoyl-CoA + Reduced electron-transferring flavoprotein + CO2 (R02488, EC 1.3.8.6). Catalysed by glutaryl-CoA dehydrogenase: CDG60_08060.
  Chorismate <=> Isochorismate (R01717, EC 5.4.4.2). Catalysed by isochorismate synthase: CDG60_13095.
  2-Phosphoglycolate <=> Glycolate. 2-Phosphoglycolate + H2O <=> Glycolate + Orthophosphate (R01334, EC 3.1.3.18). Catalysed by phosphoglycolate phosphatase: CDG60_02190, CDG60_02950, CDG60_04475.
  Hydroxypyruvate <=> D-Glycerate. D-Glycerate + NADP+ <=> Hydroxypyruvate + NADPH + H+ (R01392, EC 1.1.1.79, 1.1.1.81). Catalysed by glyoxylate/hydroxypyruvate/2-ketogluconate reductase: CDG60_07810.
  Glycine <=> Ammonia. Glycine + Tetrahydrofolate + NAD+ <=> 5,10-Methylenetetrahydrofolate + Ammonia + CO2 + NADH + H+ (R01221, EC 1.4.1.27). Catalysed by dihydrolipoyl dehydrogenase: lpdA, CDG60_15405; glycine cleavage system H protein: gcvH (CDG60_09310).
  Uridine <=> alpha-D-Ribose 1-phosphate. Uridine + Orthophosphate <=> Uracil + alpha-D-Ribose 1-phosphate (R01876, EC 2.4.2.2). Catalysed by purine/pyrimidine-nucleoside phosphorylase: CDG60_02470, CDG60_07980.
  D-Ribulose 1-phosphate <=> Glycerone phosphate. D-Ribulose 1-phosphate <=> Glycerone phosphate + Glycolaldehyde (R12696, EC 4.1.2.17). Catalysed by L-fuculose-phosphate aldolase: CDG60_14480.
  Demethylmenaquinol <=> Menaquinol. Demethylmenaquinol + S-Adenosyl-L-methionine <=> Menaquinol + S-Adenosyl-L-homocysteine (R09736, EC 2.1.1.163). Catalysed by demethylmenaquinone methyltransferase / 2-methoxy-6-polyprenyl-1,4-benzoquinol methylase: ubiE.
  5-Carboxy-2-pentenoyl-CoA <=> (3S)-3-Hydroxyadipyl-CoA. 5-Carboxy-2-pentenoyl-CoA + H2O <=> (3S)-3-Hydroxyadipyl-CoA (R06942, EC 4.2.1.17). Catalysed by 3-hydroxyacyl-CoA dehydrogenase / enoyl-CoA hydratase / 3-hydroxybutyryl-CoA epimerase: CDG60_04295; 3-hydroxyacyl-CoA dehydrogenase / enoyl-CoA hydratase / 3-hydroxybutyryl-CoA epimerase / enoyl-CoA isomerase: fadB.
  (3S)-3-Hydroxyadipyl-CoA <=> 3-Oxoadipyl-CoA. (3S)-3-Hydroxyadipyl-CoA + NAD+ <=> 3-Oxoadipyl-CoA + NADH + H+ (R06941, EC 1.1.1.35). Catalysed by 3-hydroxyacyl-CoA dehydrogenase / enoyl-CoA hydratase / 3-hydroxybutyryl-CoA epimerase: CDG60_04295; 3-hydroxyacyl-CoA dehydrogenase / enoyl-CoA hydratase / 3-hydroxybutyryl-CoA epimerase / enoyl-CoA isomerase: fadB.
  3-Oxoadipyl-CoA <=> Succinyl-CoA. Succinyl-CoA + Acetyl-CoA <=> CoA + 3-Oxoadipyl-CoA (R00829, EC 2.3.1.16). Catalysed by acetyl-CoA acyltransferase: fadA, fadI.
  Coproporphyrin III <=> Fe-coproporphyrin III. Fe-coproporphyrin III + 2 H+ <=> Coproporphyrin III + Fe2+ (R11329, EC 4.99.1.9). Catalysed by protoporphyrin/coproporphyrin ferrochelatase: CDG60_02790.
  L-Leucine <=> 4-Methyl-2-oxopentanoate. L-Leucine + 2-Oxoglutarate <=> 4-Methyl-2-oxopentanoate + L-Glutamate (R01090, EC 2.6.1.42). Catalysed by branched-chain amino acid aminotransferase: CDG60_03760.
  3-Methylbutanoyl-CoA <=> 3-Methylcrotonyl-CoA. 3-Methylbutanoyl-CoA + FAD <=> 3-Methylcrotonyl-CoA + FADH2 (R04095, EC 1.3.8.7). Catalysed by acyl-CoA dehydrogenase: CDG60_08215, CDG60_09440.
  D-Mannose 6-phosphate <=> D-Mannose 1-phosphate (R01818, EC 5.4.2.8). Catalysed by phosphomannomutase: CDG60_01155; phosphomannomutase / phosphoglucomutase: CDG60_04635.
  Oxaloacetate <=> L-Aspartate. L-Aspartate + 2-Oxoglutarate <=> Oxaloacetate + L-Glutamate (R00355, EC 2.6.1.1). Catalysed by aspartate aminotransferase: CDG60_07000.
  Pyruvate <=> L-Alanine. L-Alanine + 2-Oxoglutarate <=> Pyruvate + L-Glutamate (R00258, EC 2.6.1.2). Catalysed by alanine-synthesizing transaminase: CDG60_10790.
  Anthraniloyl-CoA <=> 2-Methylquinolin-4-ol. Anthraniloyl-CoA + 2 Malonyl-CoA <=> 2-Methylquinolin-4-ol + 3 CO2 + 3 CoA (R12049, EC 2.3.1.-). Catalysed by acyl carrier protein: CDG60_05000.
  Indoleglycerol phosphate <=> Indole. Indoleglycerol phosphate <=> Indole + D-Glyceraldehyde 3-phosphate (R02340, EC 4.2.1.20). Catalysed by tryptophan synthase alpha chain: CDG60_04025; tryptophan synthase beta chain: trpB.
  L-2-Amino-6-oxoheptanedioate <=> meso-2,6-Diaminoheptanedioate. meso-2,6-Diaminoheptanedioate + NADP+ + H2O <=> L-2-Amino-6-oxoheptanedioate + Ammonia + NADPH + H+ (R02755, EC 1.4.1.16). Catalysed by diaminopimelate dehydrogenase: CDG60_04335.
  Acetate <=> Acetyl-CoA. ATP + Acetate + CoA <=> AMP + Diphosphate + Acetyl-CoA (R00235, EC 6.2.1.1). Catalysed by acetyl-CoA synthetase: CDG60_07410, acs (CDG60_17245).
  5,10-Methylenetetrahydrofolate <=> 5-Methyltetrahydrofolate. 5-Methyltetrahydrofolate + NAD+ <=> 5,10-Methylenetetrahydrofolate + NADH + H+ (R07168, EC 1.5.1.54). Catalysed by methylenetetrahydrofolate reductase (NADH): metF (CDG60_06110), CDG60_09555.
  Thiamin monophosphate <=> Thiamine. Thiamin monophosphate + H2O <=> Thiamine + Orthophosphate (R02135, EC 3.1.3.1, 3.1.3.100). Catalysed by alkaline phosphatase: CDG60_06350, CDG60_06355; ribosome biogenesis GTPase / thiamine phosphate phosphatase: rsgA (CDG60_15280).
  2-trans,6-trans-Farnesal <=> Farnesoic acid. 2-trans,6-trans-Farnesal + NAD+ + H2O <=> Farnesoic acid + NADH + H+ (R08146, EC 1.2.1.3). Catalysed by aldehyde dehydrogenase (NAD+): CDG60_14160.
  L-Threonine <=> 2-Oxobutanoate. L-Threonine <=> 2-Oxobutanoate + Ammonia (R00996, EC 4.3.1.19). Catalysed by threonine dehydratase: ilvA (CDG60_08415).
  S-Adenosyl-L-homocysteine <=> S-Ribosyl-L-homocysteine. S-Adenosyl-L-homocysteine + H2O <=> S-Ribosyl-L-homocysteine + Adenine (R00194, EC 3.2.2.9). Catalysed by adenosylhomocysteine nucleosidase: CDG60_00925.
  7,8-Dihydroneopterin 3'-triphosphate <=> 6-Pyruvoyltetrahydropterin. 7,8-Dihydroneopterin 3'-triphosphate <=> 6-Pyruvoyltetrahydropterin + Triphosphate (R04286, EC 4.2.3.12). Catalysed by 6-pyruvoyltetrahydropterin/6-carboxytetrahydropterin synthase: CDG60_10320.
  Ammonia <=> L-Glutamine. ATP + L-Glutamate + Ammonia <=> ADP + Orthophosphate + L-Glutamine (R00253, EC 6.3.1.2). Catalysed by glutamine synthetase: glnA (CDG60_12970).
  (2R)-3-Sulfolactate <=> 3-Sulfopyruvate. (2R)-3-Sulfolactate + NAD+ <=> 3-Sulfopyruvate + NADH + H+ (R07136, EC 1.1.1.37). Catalysed by malate dehydrogenase: CDG60_15480.
  L-Aspartate 4-semialdehyde <=> L-2,4-Diaminobutanoate. L-Glutamate + L-Aspartate 4-semialdehyde <=> 2-Oxoglutarate + L-2,4-Diaminobutanoate (R06977, EC 2.6.1.76). Catalysed by diaminobutyrate-2-oxoglutarate transaminase: CDG60_07085.
  N-Acylsphingosine <=> Sphingosine. N-Acylsphingosine + H2O <=> Fatty acid + Sphingosine (R01494, EC 3.5.1.23). Catalysed by neutral ceramidase: CDG60_15065.
  5-Carboxymethyl-2-hydroxymuconate <=> 5-Carboxy-2-oxohept-3-enedioate (R04379, EC 5.3.3.10). Catalysed by 5-carboxymethyl-2-hydroxymuconate isomerase: CDG60_04780.
  1-Dephospho-KDO2-lipid A <=> 1-PEtN-KDO2-lipid A. Phosphatidylethanolamine + 1-Dephospho-KDO2-lipid A <=> Diacylglycerol + 1-PEtN-KDO2-lipid A (R12202, EC 2.7.8.43). Catalysed by lipid A ethanolaminephosphotransferase: CDG60_05125.
  Uracil <=> (Z)-3-Ureidoacrylate peracid. Uracil + Reduced FMN + Oxygen <=> (Z)-3-Ureidoacrylate peracid + FMN (R09936, EC 1.14.99.46). Catalysed by flavin reductase: CDG60_11795.
  L-Serine <=> Pyruvate. L-Serine <=> Pyruvate + Ammonia (R00220, EC 4.3.1.19). Catalysed by threonine dehydratase: ilvA.
  3-Aminopropanal <=> beta-Alanine. 3-Aminopropanal + NAD+ + H2O <=> beta-Alanine + NADH + H+ (R00904, EC 1.2.1.3). Catalysed by aldehyde dehydrogenase (NAD+): CDG60_14160.
  8-Amino-7-(carboxyamino)nonanoate <=> Dethiobiotin. 8-Amino-7-(carboxyamino)nonanoate + ATP <=> Dethiobiotin + ADP + Orthophosphate (R12934, EC 6.3.3.3). Catalysed by dethiobiotin synthetase: bioD.
  1D-myo-Inositol 3-phosphate <=> myo-Inositol. 1D-myo-Inositol 3-phosphate + H2O <=> myo-Inositol + Orthophosphate (R01187, EC 3.1.3.25). Catalysed by myo-inositol-1(or 4)-monophosphatase: CDG60_16145.
  N4-Acetylaminobutanal <=> 4-Acetamidobutanoate. N4-Acetylaminobutanal + NAD+ + H2O <=> 4-Acetamidobutanoate + NADH + H+ (R05050, EC 1.2.1.3). Catalysed by aldehyde dehydrogenase (NAD+): CDG60_14160.
  Putrescine <=> gamma-L-Glutamylputrescine. ATP + L-Glutamate + Putrescine <=> ADP + Orthophosphate + gamma-L-Glutamylputrescine (R07414, EC 6.3.1.11). Catalysed by gamma-glutamylputrescine synthase: CDG60_17815.
  (S)-Malate <=> Pyruvate + CO2. (S)-Malate + NADP+ <=> Pyruvate + CO2 + NADPH + H+ (R00216, EC 1.1.1.40). Catalysed by malate dehydrogenase (oxaloacetate-decarboxylating)(NADP+): CDG60_06095.
  Dihydrolipoylprotein <=> Lipoylprotein. Dihydrolipoylprotein + NAD+ <=> Lipoylprotein + NADH + H+ (R03815, EC 1.8.1.4). Catalysed by dihydrolipoyl dehydrogenase: lpdA, CDG60_15405.
  UDP-alpha-D-galactose <=> UDP-glucose. UDP-glucose <=> UDP-alpha-D-galactose (R00291, EC 5.1.3.2). Catalysed by UDP-glucose 4-epimerase: galE (CDG60_01150), CDG60_09520.
  sn-Glycerol 3-phosphate <=> 1-Acyl-sn-glycerol 3-phosphate. sn-Glycerol 3-phosphate + Acyl-CoA <=> 1-Acyl-sn-glycerol 3-phosphate + CoA (R00851, EC 2.3.1.15). Catalysed by glycerol-3-phosphate O-acyltransferase: plsB (CDG60_09260), plsB (CDG60_16070).
  1,2-Diacyl-sn-glycerol <=> Triacylglycerol. Triacylglycerol + CoA <=> 1,2-Diacyl-sn-glycerol + Acyl-CoA (R02251, EC 2.3.1.20). Catalysed by wax synthase / diacylglycerol O-acyltransferase: CDG60_14000.
  2,5-Dioxopentanoate <=> 2-Oxoglutarate. 2,5-Dioxopentanoate + NADP+ + H2O <=> 2-Oxoglutarate + NADPH + H+ (R00264, EC 1.2.1.3). Catalysed by aldehyde dehydrogenase (NAD+): CDG60_14160.
  (S)-1-Pyrroline-5-carboxylate <=> L-Proline. L-Proline + NAD+ <=> (S)-1-Pyrroline-5-carboxylate + NADH + H+ (R01248, EC 1.5.1.2). Catalysed by pyrroline-5-carboxylate reductase: CDG60_14935.
  UDP-N-acetyl-D-galactosamine <=> UDP-N-acetyl-D-galactosaminuronic acid. UDP-N-acetyl-D-galactosamine + 2 NAD+ + H2O <=> UDP-N-acetyl-D-galactosaminuronic acid + 2 NADH + 2 H+ (R06894, EC 1.1.1.-). Catalysed by UDP-N-acetyl-D-glucosamine/UDP-N-acetyl-D-galactosamine dehydrogenase: tviB.
  Succinate semialdehyde <=> Succinate. Succinate semialdehyde + NAD+ + H2O <=> Succinate + NADH + H+ (R00713, EC 1.2.1.16). Catalysed by succinate-semialdehyde dehydrogenase / glutarate-semialdehyde dehydrogenase: CDG60_06730, CDG60_12930, CDG60_14235.
  Succinate semialdehyde <=> Succinate. Succinate semialdehyde + NADP+ + H2O <=> Succinate + NADPH + H+ (R00714, EC 1.2.1.16, 1.2.1.79). Catalysed by succinate-semialdehyde dehydrogenase / glutarate-semialdehyde dehydrogenase: CDG60_06730, CDG60_12930, CDG60_14235.
  L-Arogenate <=> L-Phenylalanine. L-Arogenate <=> L-Phenylalanine + H2O + CO2 (R00691, EC 4.2.1.51). Catalysed by chorismate mutase / prephenate dehydratase: CDG60_11910.
  GDP-4-amino-4,6-dideoxy-alpha-D-mannose <=> GDP-4-acetamido-4,6-dideoxy-alpha-D-mannose. Acetyl-CoA + GDP-4-amino-4,6-dideoxy-alpha-D-mannose <=> CoA + GDP-4-acetamido-4,6-dideoxy-alpha-D-mannose (R10514, EC 2.3.1.227). Catalysed by GDP-perosamine N-acetyltransferase: CDG60_01120.
  L-Ornithine <=> Putrescine. L-Ornithine <=> Putrescine + CO2 (R00670, EC 4.1.1.17). Catalysed by ornithine decarboxylase: CDG60_13075.
  D-Glucose 1-phosphate <=> D-Glucose 6-phosphate (R08639, EC 5.4.2.2). Catalysed by phosphomannomutase / phosphoglucomutase: CDG60_04635.
  UDP-N-acetyl-alpha-D-glucosamine <=> UDP-N-acetyl-D-mannosamine (R00420, EC 5.1.3.14). Catalysed by UDP-N-acetylglucosamine 2-epimerase (non-hydrolysing): CDG60_16220.
  Hexadecanoic acid <=> Palmitoyl-CoA. ATP + Hexadecanoic acid + CoA <=> AMP + Palmitoyl-CoA + Diphosphate (R01280, EC 6.2.1.3). Catalysed by long-chain-fatty-acid---CoA ligase: CDG60_01885.
  Ubiquinone + NADH + H+ => Ubiquinol + NAD+. Ubiquinone + NADH + H+ + 4 H+ <=> Ubiquinol + NAD+ + 4 H+ (R11945, EC 7.1.1.2). Catalysed by NADH-quinone oxidoreductase subunit A: CDG60_13880; NADH-quinone oxidoreductase subunit B: CDG60_13875; NADH-quinone oxidoreductase subunit E: nuoE (CDG60_13865); NADH-quinone oxidoreductase subunit F: nuoF (CDG60_13860); NADH-quinone oxidoreductase subunit G: nuoG (CDG60_13855); NADH-quinone oxidoreductase subunit H: nuoH (CDG60_13850); NADH-quinone oxidoreductase subunit I: nuoI (CDG60_13845); NADH-quinone oxidoreductase subunit J: CDG60_13840; NADH-quinone oxidoreductase subunit K: nuoK (CDG60_13835); NADH-quinone oxidoreductase subunit L: CDG60_13830; NADH-quinone oxidoreductase subunit M: CDG60_13825; NADH-quinone oxidoreductase subunit N: nuoN (CDG60_13820); NADH-quinone oxidoreductase subunit C/D: CDG60_13870.
  D-Ribose 5-phosphate <=> 5-Phospho-alpha-D-ribose 1-diphosphate. ATP + D-Ribose 5-phosphate <=> AMP + 5-Phospho-alpha-D-ribose 1-diphosphate (R01049, EC 2.7.6.1). Catalysed by ribose-phosphate pyrophosphokinase: CDG60_05415.
  2-Oxoadipate <=> Glutaryl-CoA. 2-Oxoadipate + CoA + NAD+ <=> Glutaryl-CoA + CO2 + NADH + H+ (R01933, EC 1.2.1.-). Catalysed by dihydrolipoyl dehydrogenase: lpdA, CDG60_15405; 2-oxoglutarate dehydrogenase E2 component (dihydrolipoamide succinyltransferase): CDG60_05605.
  Malonyl-[acyl-carrier protein] + Hexadecanoyl-[acp] <=> 3-Oxostearoyl-[acp]. Hexadecanoyl-[acp] + Malonyl-[acyl-carrier protein] <=> 3-Oxostearoyl-[acp] + Acyl-carrier protein + CO2 (R07762, EC 2.3.1.41). Catalysed by 3-oxoacyl-[acyl-carrier-protein] synthase I: CDG60_04525.
  3-Oxostearoyl-[acp] <=> (3R)-3-Hydroxyoctadecanoyl-[acyl-carrier protein]. 3-Oxostearoyl-[acp] + NADPH + H+ <=> (3R)-3-Hydroxyoctadecanoyl-[acyl-carrier protein] + NADP+ (R07763, EC 1.1.1.100). Catalysed by 3-oxoacyl-[acyl-carrier protein] reductase: fabG, CDG60_10850, CDG60_12765, CDG60_14220.
  (3R)-3-Hydroxyoctadecanoyl-[acyl-carrier protein] <=> (2E)-Octadecenoyl-[acp]. (3R)-3-Hydroxyoctadecanoyl-[acyl-carrier protein] <=> (2E)-Octadecenoyl-[acp] + H2O (R07764, EC 2.3.1.-, 4.2.1.-). Catalysed by 3-hydroxyacyl-[acyl-carrier-protein] dehydratase: fabZ.
  (2E)-Octadecenoyl-[acp] <=> Octadecanoyl-[acyl-carrier protein]. (2E)-Octadecenoyl-[acp] + NADH + H+ <=> Octadecanoyl-[acyl-carrier protein] + NAD+ (R07765, EC 1.3.1.9). Catalysed by enoyl-[acyl-carrier protein] reductase I: CDG60_15265.
  Retinol <=> Retinal. Retinol + NAD+ <=> Retinal + NADH + H+ (R02124, EC 1.1.1.1). Catalysed by S-(hydroxymethyl)glutathione dehydrogenase / alcohol dehydrogenase: CDG60_09345.
  CoA <=> Acyl-carrier protein. CoA + Apo-[acyl-carrier protein] <=> Adenosine 3',5'-bisphosphate + Acyl-carrier protein (R01625, EC 2.7.8.-). Catalysed by 4'-phosphopantetheinyl transferase: CDG60_03705.
  Pantetheine 4'-phosphate <=> Dephospho-CoA. Dephospho-CoA + H2O <=> Pantetheine 4'-phosphate + AMP (R03036, EC 3.6.1.9). Catalysed by nucleoside triphosphate diphosphatase: CDG60_15120.
  (S)-3-Hydroxybutanoyl-CoA <=> (R)-3-Hydroxybutanoyl-CoA (R03276, EC 5.1.2.3). Catalysed by 3-hydroxyacyl-CoA dehydrogenase / enoyl-CoA hydratase / 3-hydroxybutyryl-CoA epimerase: CDG60_04295; 3-hydroxyacyl-CoA dehydrogenase / enoyl-CoA hydratase / 3-hydroxybutyryl-CoA epimerase / enoyl-CoA isomerase: fadB.
  Propanoyl-CoA <=> Propanoyl phosphate. Propanoyl-CoA + Orthophosphate <=> Propanoyl phosphate + CoA (R00921, EC 2.3.1.8). Catalysed by phosphate acetyltransferase: CDG60_15555.
  Propanoyl-CoA <=> 2-Methylacetoacetyl-CoA. Propanoyl-CoA + Acetyl-CoA <=> CoA + 2-Methylacetoacetyl-CoA (R00927, EC 2.3.1.16). Catalysed by acetyl-CoA acyltransferase: fadA, fadI.
  Fumarate <=> L-Aspartate. L-Aspartate <=> Fumarate + Ammonia (R00490, EC 4.3.1.1). Catalysed by aspartate ammonia-lyase: aspA (CDG60_08040).
  L-Glutamate <=> L-Glutamine. L-Glutamine + H2O <=> L-Glutamate + Ammonia (R00256, EC 6.3.5.5). Catalysed by carbamoyl-phosphate synthase large subunit: CDG60_05740; carbamoyl-phosphate synthase small subunit: CDG60_05745.
  L-Glutamate <=> D-Glutamate (R00260, EC 5.1.1.3). Catalysed by glutamate racemase: murI (CDG60_02780).
  2-Oxoglutarate <=> L-Glutamate. 2 L-Glutamate + NADP+ <=> L-Glutamine + 2-Oxoglutarate + NADPH + H+ (R00114, EC 1.4.1.13). Catalysed by glutamate synthase (NADPH) large chain: CDG60_16725; glutamate synthase (NADPH) small chain: CDG60_16720.
  L-Glutamate <=> (S)-1-Pyrroline-5-carboxylate. (S)-1-Pyrroline-5-carboxylate + NAD+ + 2 H2O <=> L-Glutamate + NADH + H+ (R00707, EC 1.2.1.88). Catalysed by RHH-type transcriptional regulator, proline utilization regulon repressor / proline dehydrogenase / delta 1-pyrroline-5-carboxylate dehydrogenase: CDG60_08025.
  Glyoxylate <=> Glycolate. Glycolate + NADP+ <=> Glyoxylate + NADPH + H+ (R00465, EC 1.1.1.79). Catalysed by glyoxylate/hydroxypyruvate/2-ketogluconate reductase: CDG60_07810.
  (4R)-4-Hydroxy-2-oxoglutarate <=> L-erythro-4-Hydroxyglutamate. L-erythro-4-Hydroxyglutamate + 2-Oxoglutarate <=> (4R)-4-Hydroxy-2-oxoglutarate + L-Glutamate (R05052, EC 2.6.1.1). Catalysed by aspartate aminotransferase: CDG60_07000.
  L-erythro-4-Hydroxyglutamate <=> L-1-Pyrroline-3-hydroxy-5-carboxylate. L-1-Pyrroline-3-hydroxy-5-carboxylate + NAD+ + 2 H2O <=> L-erythro-4-Hydroxyglutamate + NADH + H+ (R04444, EC 1.2.1.88). Catalysed by RHH-type transcriptional regulator, proline utilization regulon repressor / proline dehydrogenase / delta 1-pyrroline-5-carboxylate dehydrogenase: CDG60_08025.
  L-erythro-4-Hydroxyglutamate <=> L-1-Pyrroline-3-hydroxy-5-carboxylate. L-1-Pyrroline-3-hydroxy-5-carboxylate + NADP+ + 2 H2O <=> L-erythro-4-Hydroxyglutamate + NADPH + H+ (R04445, EC 1.2.1.88). Catalysed by RHH-type transcriptional regulator, proline utilization regulon repressor / proline dehydrogenase / delta 1-pyrroline-5-carboxylate dehydrogenase: CDG60_08025.
  L-erythro-4-Hydroxyglutamate <=> L-4-Hydroxyglutamate semialdehyde. L-erythro-4-Hydroxyglutamate + NADH + H+ <=> L-4-Hydroxyglutamate semialdehyde + NAD+ + H2O (R05051, EC 1.2.1.88). Catalysed by RHH-type transcriptional regulator, proline utilization regulon repressor / proline dehydrogenase / delta 1-pyrroline-5-carboxylate dehydrogenase: CDG60_08025.
  Hydroxypyruvate <=> 2-Hydroxy-3-oxopropanoate (R01394, EC 5.3.1.22). Catalysed by hydroxypyruvate isomerase: CDG60_03665.
  Acetate <=> Acetyl adenylate. ATP + Acetate <=> Diphosphate + Acetyl adenylate (R00316, EC 6.2.1.1). Catalysed by acetyl-CoA synthetase: CDG60_07410, acs.
  Acetyl adenylate <=> Acetyl-CoA. Acetyl adenylate + CoA <=> AMP + Acetyl-CoA (R00236, EC 6.2.1.1). Catalysed by acetyl-CoA synthetase: CDG60_07410, acs.
  Acetaldehyde <=> Acetate. Acetaldehyde + NAD+ + H2O <=> Acetate + NADH + H+ (R00710, EC 1.2.1.3). Catalysed by aldehyde dehydrogenase (NAD+): CDG60_14160.
  Acetaldehyde <=> Acetate. Acetaldehyde + NADP+ + H2O <=> Acetate + NADPH + H+ (R00711, EC 1.2.1.-). Catalysed by aldehyde dehydrogenase: CDG60_10545.
  Acetaldehyde <=> Phosphonoacetaldehyde. Phosphonoacetaldehyde + H2O <=> Acetaldehyde + Orthophosphate (R00747, EC 3.11.1.1). Catalysed by phosphonoacetaldehyde hydrolase: CDG60_08975.
  Acetyl phosphate <=> Acetate. Acetyl phosphate + H2O <=> Acetate + Orthophosphate (R00317, EC 3.6.1.7). Catalysed by acylphosphatase: CDG60_10655.
  Pyruvate <=> Acetyl-CoA. Pyruvate + CoA + NAD+ <=> Acetyl-CoA + CO2 + NADH + H+ (R00209, EC 1.2.1.104). Catalysed by pyruvate dehydrogenase E1 component: aceE (CDG60_17350); dihydrolipoyl dehydrogenase: lpdA, CDG60_15405; pyruvate dehydrogenase E2 component (dihydrolipoyllysine-residue acetyltransferase): CDG60_17345.
  Pyruvate <=> (R)-Lactate. (R)-Lactate + NAD+ <=> Pyruvate + NADH + H+ (R00704, EC 1.1.1.28). Catalysed by D-lactate dehydrogenase (quinone): CDG60_06290.
  Pyruvate <=> L-Cysteine. L-Cysteine + H2O <=> Hydrogen sulfide + Pyruvate + Ammonia (R00782, EC 4.4.1.13). Catalysed by cysteine-S-conjugate beta-lyase: CDG60_16005.
  L-Cystine <=> Thiocysteine. L-Cystine + H2O <=> Pyruvate + Ammonia + Thiocysteine (R02408, EC 4.4.1.13). Catalysed by cysteine-S-conjugate beta-lyase: CDG60_16005.
  L-Cysteate <=> 3-Sulfopyruvate. L-Cysteate + 2-Oxoglutarate <=> 3-Sulfopyruvate + L-Glutamate (R02433, EC 2.6.1.1). Catalysed by aspartate aminotransferase: CDG60_07000.
  D-Alanine <=> D-Alanyl-D-alanine. ATP + 2 D-Alanine <=> ADP + Orthophosphate + D-Alanyl-D-alanine (R01150, EC 6.3.2.4). Catalysed by D-alanine-D-alanine ligase: CDG60_17385.
  Pyruvate <=> Mercaptopyruvate. Mercaptopyruvate + Thioredoxin <=> Hydrogen sulfide + Pyruvate + Thioredoxin disulfide (R03105, EC 2.8.1.2). Catalysed by thiosulfate/3-mercaptopyruvate sulfurtransferase: CDG60_17600.
  3-Sulfinylpyruvate <=> 3-Sulfino-L-alanine. 3-Sulfino-L-alanine + 2-Oxoglutarate <=> 3-Sulfinylpyruvate + L-Glutamate (R02619, EC 2.6.1.1). Catalysed by aspartate aminotransferase: CDG60_07000.
  L-Cysteine + [Enzyme]-cysteine <=> [Enzyme]-S-sulfanylcysteine. [Enzyme]-cysteine + L-Cysteine <=> [Enzyme]-S-sulfanylcysteine + L-Alanine (R07460, EC 2.8.1.7). Catalysed by cysteine desulfurase: CDG60_10070.
  Pyruvate <=> (R)-Lactate. (R)-Lactate + Quinone <=> Pyruvate + Hydroquinone (R11591, EC 1.1.5.12). Catalysed by D-lactate dehydrogenase (quinone): CDG60_06290.
  Mercaptopyruvate <=> L-Cysteine. L-Cysteine + 2-Oxoglutarate <=> Mercaptopyruvate + Glutamate (R00896, EC 2.6.1.1). Catalysed by aspartate aminotransferase: CDG60_07000.
  Oxaloacetate <=> L-Aspartate. L-Aspartate + H2O + Oxygen <=> Oxaloacetate + Ammonia + Hydrogen peroxide (R00357, EC 1.4.3.16). Catalysed by L-aspartate oxidase: CDG60_06905.
  Glyoxylate <=> Glycolate. Glycolate + NAD+ <=> Glyoxylate + NADH + H+ (R00717, EC 1.1.1.29). Catalysed by glycerate dehydrogenase: CDG60_02850.
  2-Oxoglutarate <=> Succinyl-CoA. 2-Oxoglutarate + CoA + NAD+ <=> Succinyl-CoA + CO2 + NADH + H+ (R08549, EC 1.2.1.105). Catalysed by 2-oxoglutarate dehydrogenase E1 component: CDG60_05600; dihydrolipoyl dehydrogenase: lpdA, CDG60_15405; 2-oxoglutarate dehydrogenase E2 component (dihydrolipoamide succinyltransferase): CDG60_05605.
  2-Hydroxy-2,4-pentadienoate <=> 2-Hydroxy-6-oxoocta-2,4,7-trienoate. 2-Hydroxy-6-oxoocta-2,4,7-trienoate + H2O <=> 2-Hydroxy-2,4-pentadienoate + Acrylic acid (R05362, EC 3.7.1.9). Catalysed by 2-hydroxymuconate-semialdehyde hydrolase: CDG60_02975.
  2-Methylpropanoyl-CoA <=> 2-Methylprop-2-enoyl-CoA. 2-Methylpropanoyl-CoA + Acceptor <=> 2-Methylprop-2-enoyl-CoA + Reduced acceptor (R02661, EC 1.3.8.7). Catalysed by acyl-CoA dehydrogenase: CDG60_08215, CDG60_09440.
  2-Methylprop-2-enoyl-CoA <=> (S)-3-Hydroxyisobutyryl-CoA. 2-Methylprop-2-enoyl-CoA + H2O <=> (S)-3-Hydroxyisobutyryl-CoA (R04224, EC 4.2.1.17). Catalysed by 3-hydroxyacyl-CoA dehydrogenase / enoyl-CoA hydratase / 3-hydroxybutyryl-CoA epimerase: CDG60_04295; 3-hydroxyacyl-CoA dehydrogenase / enoyl-CoA hydratase / 3-hydroxybutyryl-CoA epimerase / enoyl-CoA isomerase: fadB.
